One subsystem of YL31 (AGStecher/OMM12-Resource), a genome-scale metabolic model of Flavonifractor plautii: 66 reactions and 8 genes.

reaction | equation | compartment | EC | gene rule | PMID
Succinyl-CoA:acetyl-CoA C-acyltransferase | CoA + 3-Oxoadipyl-CoA => Acetyl-CoA + Succinyl-CoA | cytosol | 2.3.1.9, 2.3.1.16 | QQR04640_1 or QQR07186_1 or QQR07521_1 or QQR07581_1 | -
acetyl-CoA:propanoyl-CoA 2-C-acetyltransferase | Acetyl-CoA + Propionyl-CoA <=> CoA + 2-Methylacetoacetyl-CoA | cytosol | 2.3.1.9, 2.3.1.16 | QQR04640_1 or QQR07186_1 or QQR07521_1 or QQR07581_1 | -
butanoyl-CoA:acetyl-CoA C-butanoyltransferase | Acetyl-CoA + Butyryl-CoA <=> CoA + 3-Oxohexanoyl-CoA | cytosol | 2.3.1.9, 2.3.1.16 | QQR04640_1 or QQR07186_1 or QQR07521_1 or QQR07581_1 | -
(S)-Hydroxyhexanoyl-CoA:NAD+ oxidoreductase | NAD + (S)-Hydroxyhexanoyl-CoA <=> H+ + NADH + 3-Oxohexanoyl-CoA | cytosol | 1.1.1.35 | QQR04802_1 | -
Octanoyl-CoA:acetyl-CoA C-acyltransferase | Acetyl-CoA + Octanoyl-CoA <=> CoA + 3-Oxodecanoyl-CoA | cytosol | 2.3.1.9, 2.3.1.16 | QQR04640_1 or QQR07186_1 or QQR07521_1 or QQR07581_1 | -
(S)-Hydroxydecanoyl-CoA:NAD+ oxidoreductase | NAD + (S)-Hydroxydecanoyl-CoA <=> H+ + NADH + 3-Oxodecanoyl-CoA | cytosol | 1.1.1.35 | QQR04802_1 | -
myristoyl-CoA:acetylCoA C-myristoyltransferase | Acetyl-CoA + Myristoyl-CoA <=> CoA + 3-Oxopalmitoyl-CoA | cytosol | 2.3.1.9, 2.3.1.16 | QQR04640_1 or QQR07186_1 or QQR07521_1 or QQR07581_1 | -
(S)-3-Hydroxyhexadecanoyl-CoA:NAD+ oxidoreductase | NAD + (S)-3-Hydroxyhexadecanoyl-CoA <=> H+ + NADH + 3-Oxopalmitoyl-CoA | cytosol | 1.1.1.35 | QQR04802_1 | -
Decanoyl-CoA:acetyl-CoA C-acyltransferase | Acetyl-CoA + Decanoyl-CoA <=> CoA + 3-Oxododecanoyl-CoA | cytosol | 2.3.1.9, 2.3.1.16 | QQR04640_1 or QQR07186_1 or QQR07521_1 or QQR07581_1 | -
(S)-3-Hydroxydodecanoyl-CoA:NAD+ oxidoreductase | NAD + (S)-3-Hydroxydodecanoyl-CoA <=> H+ + NADH + 3-Oxododecanoyl-CoA | cytosol | 1.1.1.35 | QQR04802_1 | -
Hexanoyl-CoA:acetyl-CoA C-acyltransferase | Acetyl-CoA + Hexanoyl-CoA <=> CoA + 3-Oxooctanoyl-CoA | cytosol | 2.3.1.9, 2.3.1.16 | QQR04640_1 or QQR07186_1 or QQR07521_1 or QQR07581_1 | -
(S)-Hydroxyoctanoyl-CoA:NAD+ oxidoreductase | NAD + (S)-Hydroxyoctanoyl-CoA <=> H+ + NADH + 3-Oxooctanoyl-CoA | cytosol | 1.1.1.35 | QQR04802_1 | -
rxn03796 | CoA + Benzoyl acetyl-CoA <=> H+ + Acetyl-CoA + Benzoyl-CoA | cytosol | 2.3.1.9, 2.3.1.16 | QQR04640_1 or QQR07186_1 or QQR07521_1 or QQR07581_1 | -
Acyl-CoA:acetyl-CoA C-acyltransferase | Acetyl-CoA + Acyl-CoA <=> CoA + 3-Oxoacyl-CoA | cytosol | 2.3.1.9, 2.3.1.16 | QQR04640_1 or QQR07186_1 or QQR07521_1 or QQR07581_1 | -
(3S)-3-Hydroxyacyl-CoA:NAD+ oxidoreductase | NAD + (S)-3-Hydroxyacyl-CoA <=> H+ + NADH + 3-Oxoacyl-CoA | cytosol | 1.1.1.35 | QQR04802_1 | -
Lauroyl-CoA:acetyl-CoA C-acyltransferase | Acetyl-CoA + Lauroyl-CoA <=> CoA + 3-Oxotetradecanoyl-CoA | cytosol | 2.3.1.9, 2.3.1.16 | QQR04640_1 or QQR07186_1 or QQR07521_1 or QQR07581_1 | -
(S)-3-Hydroxytetradecanoyl-CoA:NAD+ oxidoreductase | H+ + NADH + 3-Oxotetradecanoyl-CoA => NAD + (S)-3-Hydroxytetradecanoyl-CoA | cytosol | 1.1.1.35 | QQR04802_1 | -
(S)-3-Hydroxytetradecanoyl-CoA hydro-lyase | (S)-3-Hydroxytetradecanoyl-CoA <=> H2O + (2E)-Tetradecenoyl-CoA | cytosol | 4.2.1.74 | QQR04801_1 | -
rxn07681 | Acetyl-CoA + OPC6-CoA <=> CoA + 3-Oxo-OPC8-CoA | cytosol | 2.3.1.9, 2.3.1.16 | QQR04640_1 or QQR07186_1 or QQR07521_1 or QQR07581_1 | -
rxn07680 | NAD + 3-Hydroxy-OPC8-CoA <=> H+ + NADH + 3-Oxo-OPC8-CoA | cytosol | 1.1.1.35 | QQR04802_1 | -
rxn07685 | Acetyl-CoA + OPC4-CoA <=> CoA + 3-Oxo-OPC6-CoA | cytosol | 2.3.1.9, 2.3.1.16 | QQR04640_1 or QQR07186_1 or QQR07521_1 or QQR07581_1 | -
rxn07684 | NAD + 3-Hydroxy-OPC6-CoA <=> H+ + NADH + 3-Oxo-OPC6-CoA | cytosol | 1.1.1.35 | QQR04802_1 | -
rxn07689 | Acetyl-CoA + (+)-7-Isojasmonic acid CoA <=> CoA + 3-Oxo-OPC4-CoA | cytosol | 2.3.1.9, 2.3.1.16 | QQR04640_1 or QQR07186_1 or QQR07521_1 or QQR07581_1 | -
rxn07688 | NAD + 3-Hydroxy-OPC4-CoA <=> H+ + NADH + 3-Oxo-OPC4-CoA | cytosol | 1.1.1.35 | QQR04802_1 | -
rxn07727 | Acetyl-CoA + (4Z,7Z,10Z,13Z,16Z,19Z)-Docosahexaenoyl-CoA <=> CoA + (6Z,9Z,12Z,15Z,18Z,21Z)-3-Oxotetracosahexa-6,9,12,15,18,21-enoyl-CoA | cytosol | 2.3.1.9, 2.3.1.16 | QQR04640_1 or QQR07186_1 or QQR07521_1 or QQR07581_1 | -
rxn07743 | Acetyl-CoA + (4Z,7Z,10Z,13Z,16Z)-Docosapentaenoyl-CoA <=> CoA + (6Z,9Z,12Z,15Z,18Z)-3-Oxotetracosapenta-6,9,12,15,18-enoyl-CoA | cytosol | 2.3.1.9, 2.3.1.16 | QQR04640_1 or QQR07186_1 or QQR07521_1 or QQR07581_1 | -
7-methyl-3-oxo-6-octenoyl-CoA:acetyl-CoA C-acyltransferase | CoA + 7-Methyl-3-oxo-6-octenoyl-CoA <=> Acetyl-CoA + 5-Methylhex-4-enoyl-CoA | cytosol | 2.3.1.9, 2.3.1.16 | QQR04640_1 or QQR07186_1 or QQR07521_1 or QQR07581_1 | -
3-methylcrotonyl-CoA:acetyl-CoA C-acyltransferase | CoA + 5-Methyl-3-oxo-4-hexenoyl-CoA <=> H+ + Acetyl-CoA + Dimethylacryloyl-CoA | cytosol | 2.3.1.9, 2.3.1.16 | QQR04640_1 or QQR07186_1 or QQR07521_1 or QQR07581_1 | -
3-Hydroxyisopentyl-CoA hydro-lyase | 3-Hydroxyisovaleryl-CoA <=> H2O + H+ + Dimethylacryloyl-CoA | cytosol | 4.2.1.17 | QQR04801_1 | -
Butanoyl-CoA:oxygen 2-oxidoreductase | Crotonyl-CoA + FADH2 => H+ + FAD + Butyryl-CoA | cytosol | 1.3.8.1 | QQR04803_1 or QQR05667_1 | -
Butanoate:CoA ligase (AMP-forming) | ATP + CoA + Butyrate => PPi + H+ + AMP + Butyryl-CoA | cytosol | 6.2.1.2 | - | -
(S)-3-Hydroxybutanoyl-CoA:NAD+ oxidoreductase | NAD + (S)-3-Hydroxybutyryl-CoA <=> H+ + NADH + Acetoacetyl-CoA | cytosol | 1.1.1.35 | QQR04802_1 | -
2-Methylpropanoyl-CoA:oxygen 2,3-oxidoreductase | O2 + 2 Isobutyryl-CoA => 2 H2O + 2 Methacrylyl-CoA | cytosol | 1.3.8.1 | QQR04803_1 or QQR05667_1 | -
(S)-3-Hydroxyisobutyryl-CoA hydro-lyase | H2O + Methacrylyl-CoA <=> (S)-3-Hydroxyisobutyryl-CoA | cytosol | 4.2.1.17 | QQR04801_1 | -
Enoyl-CoA hydratase | H2O + H+ + Methacrylyl-CoA <=> 3-Hydroxyisobutyryl-CoA | cytosol | 4.2.1.17 | QQR04801_1 | -
3-Hydroxypropionyl-CoA hydro-lyase | 3-Hydroxypropanoyl-CoA <=> H2O + Acrylyl-CoA | cytosol | 4.2.1.116 | QQR04801_1 | -
(S)-3-Hydroxydodecanoyl-CoA hydro-lyase | (S)-3-Hydroxydodecanoyl-CoA <=> H2O + (2E)-Dodecenoyl-CoA | cytosol | 4.2.1.74 | QQR04801_1 | -
(2S,3S)-3-Hydroxy-2-methylbutanoyl-CoA hydro-liase | 2-methyl-3-hydroxy-butyryl-CoA <=> H2O + Tiglyl-CoA | cytosol | 4.2.1.17 | QQR04801_1 | -
2-methyl-branched-chain-acyl-CoA:NAD+ 2-oxidoreductase | H+ + NADH + Tiglyl-CoA => NAD + 2-Methylbutyryl-CoA | cytosol | 1.3.8.5, 1.3.1.52 | QQR04803_1 or QQR05667_1 | -
(S)-2-methylbutanoyl-CoA:oxygen 2,3-oxidoreductase | O2 + 2 2-Methylbutyryl-CoA => 2 H2O + 2 Tiglyl-CoA | cytosol | 1.3.8.1 | QQR04803_1 or QQR05667_1 | -
Enoyl-CoA-hydratase-1 | H2O + H+ + Tiglyl-CoA <=> 3-Hydroxy-2-methyl-butyryl-CoA | cytosol | 4.2.1.17 | QQR04801_1 | -
(S)-3-Hydroxyhexadecanoyl-CoA hydro-lyase | (S)-3-Hydroxyhexadecanoyl-CoA <=> H2O + (2E)-Hexadecenoyl-CoA | cytosol | 4.2.1.74 | QQR04801_1 | -
(S)-Hydroxydecanoyl-CoA hydro-lyase | (S)-Hydroxydecanoyl-CoA <=> H2O + (2E)-Decenoyl-CoA | cytosol | 4.2.1.74 | QQR04801_1 | -
(S)-Hydroxyoctanoyl-CoA hydro-lyase | (S)-Hydroxyoctanoyl-CoA <=> H2O + (2E)-Octenoyl-CoA | cytosol | 4.2.1.74 | QQR04801_1 | -
(S)-Hydroxyhexanoyl-CoA hydro-lyase | (S)-Hydroxyhexanoyl-CoA <=> H2O + (2E)-Hexenoyl-CoA | cytosol | 4.2.1.74 | QQR04801_1 | -
Hexanoyl-CoA:(acceptor) 2,3-oxidoreductase | H+ + FAD + Hexanoyl-CoA <=> FADH2 + (2E)-Hexenoyl-CoA | cytosol | 1.3.8.1 | QQR04803_1 or QQR05667_1 | -
3alpha,7alpha,24-trihydroxy-5beta-cholestanoyl-CoA:NAD+ oxidoreductase | NAD + 3alpha,7alpha,24-Trihydroxy-5beta-cholestanoyl-CoA <=> H+ + NADH + 3alpha,7alpha-Dihydroxy-5beta-24-oxocholestanoyl-CoA | cytosol | 1.1.1.35 | QQR04802_1 | -
acetyl-CoA C-acyltransferase, putative / 3-ketoacyl-CoA thiolase, putative | CoA + 3alpha,7alpha-Dihydroxy-5beta-24-oxocholestanoyl-CoA => Propionyl-CoA + Chenodeoxyglycocholoyl-CoA | cytosol | 2.3.1.9, 2.3.1.16 | QQR04640_1 or QQR07186_1 or QQR07521_1 or QQR07581_1 | -
3alpha,7alpha,12alpha,24-tetrahydroxy-5beta-cholestanoyl-CoA:NAD+ oxidoreductase | NAD + 3alpha,7alpha,12alpha,24-Tetrahydroxy-5beta-cholestanoyl-CoA <=> H+ + NADH + 3alpha,7alpha,12alpha-Trihydroxy-5beta-24-oxocholestanoyl-CoA | cytosol | 1.1.1.35 | QQR04802_1 | -
3alpha,7alpha,12alpha,24-tetrahydroxy-5beta-cholestanoyl-CoA:NAD+ oxidoreductase | NAD + (24R,25R)-3alpha,7alpha,12alpha,24-Tetrahydroxy-5beta-cholestan-26- oyl-CoA <=> H+ + NADH + 3alpha,7alpha,12alpha-Trihydroxy-5beta-24-oxocholestanoyl-CoA | cytosol | 1.1.1.35 | QQR04802_1 | -
(3S)-3-Hydroxyacyl-CoA:NAD+ oxidoreductase | NAD + (Hydroxymethylphenyl)succinyl-CoA <=> H+ + NADH + Benzoylsuccinyl-CoA | cytosol | 1.1.1.35 | QQR04802_1 | -
cis-2-Methyl-5-isopropylhexa-2,5-dienoyl-CoA hydro-lyase | H2O + cis-2-Methyl-5-isopropylhexa-2,5-dienoyl-CoA <=> 3-Hydroxy-2,6-dimethyl-5-methylene-heptanoyl-CoA | cytosol | 4.2.1.17 | QQR04801_1 | -
trans-2-Methyl-5-isopropylhexa-2,5-dienoyl-CoA hydro-lyase | H2O + trans-2-Methyl-5-isopropylhexa-2,5-dienoyl-CoA <=> 3-Hydroxy-2,6-dimethyl-5-methylene-heptanoyl-CoA | cytosol | 4.2.1.17 | QQR04801_1 | -
(S)-3-hydroxyacyl-CoA:NAD+ oxidoreductase | H+ + NADH + 3-Oxoadipyl-CoA => NAD + (3S)-3-Hydroxyadipyl-CoA | cytosol | 1.1.1.35 | QQR04802_1 | -
(3S)-3-hydroxyacyl-CoA hydro-lyase | H2O + 5-Carboxy-2-pentenoyl-CoA <=> H+ + (3S)-3-Hydroxyadipyl-CoA | cytosol | 4.2.1.17 | QQR04801_1 | -
(3S)-3-Hydroxyacyl-CoA hydro-lyase | (S)-3-Hydroxyacyl-CoA <=> H2O + trans-2-Enoyl-CoA | cytosol | 4.2.1.74 | QQR04801_1 | -
(3R)-3-Hydroxyacyl-CoA hydro-lyase | (R)-3-Hydroxyacyl-CoA <=> H2O + cis-2,3-Dehydroacyl-CoA | cytosol | 4.2.1.17 | QQR04801_1 | -
rxn07679 | 3-Hydroxy-OPC8-CoA <=> H2O + trans-2-Enoyl-OPC8-CoA | cytosol | 4.2.1.74 | QQR04801_1 | -
rxn07683 | 3-Hydroxy-OPC6-CoA <=> H2O + trans-2-Enoyl-OPC6-CoA | cytosol | 4.2.1.74 | QQR04801_1 | -
rxn07687 | 3-Hydroxy-OPC4-CoA <=> H2O + trans-2-Enoyl-OPC4-CoA | cytosol | 4.2.1.74 | QQR04801_1 | -
3-hydroxy-5-methylhex-4-enoyl-CoA hydro-lyase | H2O + (2E)-5-Methylhexa-2,4-dienoyl-CoA <=> 3-Hydroxy-5-methylhex-4-enoyl-CoA | cytosol | 4.2.1.17 | QQR04801_1 | -
3-hydroxy-5-methylhex-4-enoyl-CoA:NAD+ oxidoreductase | NAD + 3-Hydroxy-5-methylhex-4-enoyl-CoA <=> H+ + NADH + 5-Methyl-3-oxo-4-hexenoyl-CoA | cytosol | 1.1.1.35 | QQR04802_1 | -
3-hydroxyacyl-CoA dehydratase (3-hydroxyoctadecanoyl-CoA) | (S)-3-Hydroxyoctadecanoyl-CoA <=> H2O + (2E)-Octadecenoyl-CoA | cytosol | 4.2.1.17 | QQR04801_1 | -
3-hydroxyacyl-CoA dehydrogenase (3-oxooctadecanoyl-CoA) | NAD + (S)-3-Hydroxyoctadecanoyl-CoA => H+ + NADH + 3-Oxostearoyl-CoA | cytosol | 1.1.1.35 | QQR04802_1 | -
3-ketoacyl-CoA thiolase | CoA + 3-Oxostearoyl-CoA => H+ + Acetyl-CoA + Palmitoyl-CoA | cytosol | 2.3.1.9, 2.3.1.16 | QQR04640_1 or QQR07186_1 or QQR07521_1 or QQR07581_1 | -
3-Hydroxy-2-methylpropanoate:NAD+ oxidoreductase | NAD + (2R)-3-hydroxy-2-methylpropanoate <=> H+ + NADH + (2S)-2-methyl-3-oxopropanoate | cytosol | 1.1.1.35 | QQR04802_1 | -

Subsystem: valproate beta-oxidation